N10-formyl-tetrahydrofolate biosynthesis in an organism or community that the file does not name
Subsystem of azospira_genomic (mishakula-group/community_sampling), a genome-scale metabolic model of an organism or community that the file does not name. It holds 15 reactions and 29 genes.
The model file names no subsystems; reactions are grouped by the subsystem or pathway that their identifiers have in BiGG, VMH, KEGG or MetaCyc, so a group may be only a fragment of its pathway.

1. 5-Methyltetrahydrofolate:L-homocysteine S-methyltransferase (oryzae_METS_oryzae_c), EC 2.1.1.13
   Homocysteine0 [oryzae_c] + 5-Methyltetrahydrofolate0 [oryzae_c] + 0.01 oryzae_METS_oryzae_c upper bound [fraction_reaction] → L-Methionine0 [oryzae_c] + Tetrahydrofolate0 [oryzae_c]
   Genes: oryzae_NC_016616_1_783475_787059

2. 5,6,7,8-tetrahydrofolate:NAD+ oxidoreductase (oryzae_DHFR2i_oryzae_c), EC 1.5.1.3, 1.5.1.4
   NAD0 [oryzae_c] + Tetrahydrofolate0 [oryzae_c] + 0.01 oryzae_DHFR2i_oryzae_c upper bound [fraction_reaction] ⇌ H+0 [oryzae_c] + NADH0 [oryzae_c] + Dihydrofolate0 [oryzae_c] + 0.01 oryzae_DHFR2i_oryzae_c lower bound [fraction_reaction]
   Genes: oryzae_NC_016616_1_1011602_1013191 or oryzae_NC_016616_1_1043063_1041465 or oryzae_NC_016616_1_1482893_1484506 or oryzae_NC_016616_1_1565517_1567100 or oryzae_NC_016616_1_1594021_1592408 or oryzae_NC_016616_1_1634315_1632723 or oryzae_NC_016616_1_1991524_1989947 or oryzae_NC_016616_1_2151563_2153128 or oryzae_NC_016616_1_2277405_2275807 or oryzae_NC_016616_1_2293022_2294641 or oryzae_NC_016616_1_2515935_2517545 or oryzae_NC_016616_1_2546241_2547905 or oryzae_NC_016616_1_2575901_2577481 or oryzae_NC_016616_1_2585637_2583976 or oryzae_NC_016616_1_261548_259941 or oryzae_NC_016616_1_2700349_2701947 or oryzae_NC_016616_1_2761531_2759774 or oryzae_NC_016616_1_3323053_3324621 or oryzae_NC_016616_1_3329487_3327883 or oryzae_NC_016616_1_3335511_3337088 or oryzae_NC_016616_1_3386298_3387947 or oryzae_NC_016616_1_3573550_3575187 or oryzae_NC_016616_1_3708806_3710398 or oryzae_NC_016616_1_748511_750118 or oryzae_NC_016616_1_909918_908320

3. 5,6,7,8-tetrahydrofolate:NADP+ oxidoreductase (oryzae_DHFR_oryzae_c), EC 1.5.1.3, 1.5.1.4
   NADP0 [oryzae_c] + Tetrahydrofolate0 [oryzae_c] + 0.01 oryzae_DHFR_oryzae_c upper bound [fraction_reaction] ⇌ H+0 [oryzae_c] + NADPH0 [oryzae_c] + Dihydrofolate0 [oryzae_c] + 0.01 oryzae_DHFR_oryzae_c lower bound [fraction_reaction]
   Genes: oryzae_NC_016616_1_1011602_1013191 or oryzae_NC_016616_1_1043063_1041465 or oryzae_NC_016616_1_1482893_1484506 or oryzae_NC_016616_1_1565517_1567100 or oryzae_NC_016616_1_1594021_1592408 or oryzae_NC_016616_1_1634315_1632723 or oryzae_NC_016616_1_1991524_1989947 or oryzae_NC_016616_1_2151563_2153128 or oryzae_NC_016616_1_2277405_2275807 or oryzae_NC_016616_1_2293022_2294641 or oryzae_NC_016616_1_2515935_2517545 or oryzae_NC_016616_1_2546241_2547905 or oryzae_NC_016616_1_2575901_2577481 or oryzae_NC_016616_1_2585637_2583976 or oryzae_NC_016616_1_261548_259941 or oryzae_NC_016616_1_2700349_2701947 or oryzae_NC_016616_1_2761531_2759774 or oryzae_NC_016616_1_3323053_3324621 or oryzae_NC_016616_1_3329487_3327883 or oryzae_NC_016616_1_3335511_3337088 or oryzae_NC_016616_1_3386298_3387947 or oryzae_NC_016616_1_3573550_3575187 or oryzae_NC_016616_1_3708806_3710398 or oryzae_NC_016616_1_748511_750118 or oryzae_NC_016616_1_909918_908320

4. dihydrofolate:NAD+ oxidoreductase (oryzae_DHFOR_oryzae_c), EC 1.5.1.3, 1.5.1.4
   NAD0 [oryzae_c] + Dihydrofolate0 [oryzae_c] + 0.01 oryzae_DHFOR_oryzae_c upper bound [fraction_reaction] ⇌ H+0 [oryzae_c] + NADH0 [oryzae_c] + Folate0 [oryzae_c] + 0.01 oryzae_DHFOR_oryzae_c lower bound [fraction_reaction]
   Genes: oryzae_NC_016616_1_1011602_1013191 or oryzae_NC_016616_1_1043063_1041465 or oryzae_NC_016616_1_1482893_1484506 or oryzae_NC_016616_1_1565517_1567100 or oryzae_NC_016616_1_1594021_1592408 or oryzae_NC_016616_1_1634315_1632723 or oryzae_NC_016616_1_1991524_1989947 or oryzae_NC_016616_1_2151563_2153128 or oryzae_NC_016616_1_2277405_2275807 or oryzae_NC_016616_1_2293022_2294641 or oryzae_NC_016616_1_2515935_2517545 or oryzae_NC_016616_1_2546241_2547905 or oryzae_NC_016616_1_2575901_2577481 or oryzae_NC_016616_1_2585637_2583976 or oryzae_NC_016616_1_261548_259941 or oryzae_NC_016616_1_2700349_2701947 or oryzae_NC_016616_1_2761531_2759774 or oryzae_NC_016616_1_3323053_3324621 or oryzae_NC_016616_1_3329487_3327883 or oryzae_NC_016616_1_3335511_3337088 or oryzae_NC_016616_1_3386298_3387947 or oryzae_NC_016616_1_3573550_3575187 or oryzae_NC_016616_1_3708806_3710398 or oryzae_NC_016616_1_748511_750118 or oryzae_NC_016616_1_909918_908320

5. dihydrofolate:NADP+ oxidoreductase (oryzae_DHFOR2_oryzae_c), EC 1.5.1.3, 1.5.1.4
   H+0 [oryzae_c] + NADPH0 [oryzae_c] + Folate0 [oryzae_c] + 0.01 oryzae_DHFOR2_oryzae_c lower bound [fraction_reaction] → NADP0 [oryzae_c] + Dihydrofolate0 [oryzae_c]
   Genes: oryzae_NC_016616_1_1011602_1013191 or oryzae_NC_016616_1_1043063_1041465 or oryzae_NC_016616_1_1482893_1484506 or oryzae_NC_016616_1_1565517_1567100 or oryzae_NC_016616_1_1594021_1592408 or oryzae_NC_016616_1_1634315_1632723 or oryzae_NC_016616_1_1991524_1989947 or oryzae_NC_016616_1_2151563_2153128 or oryzae_NC_016616_1_2277405_2275807 or oryzae_NC_016616_1_2293022_2294641 or oryzae_NC_016616_1_2515935_2517545 or oryzae_NC_016616_1_2546241_2547905 or oryzae_NC_016616_1_2575901_2577481 or oryzae_NC_016616_1_2585637_2583976 or oryzae_NC_016616_1_261548_259941 or oryzae_NC_016616_1_2700349_2701947 or oryzae_NC_016616_1_2761531_2759774 or oryzae_NC_016616_1_3323053_3324621 or oryzae_NC_016616_1_3329487_3327883 or oryzae_NC_016616_1_3335511_3337088 or oryzae_NC_016616_1_3386298_3387947 or oryzae_NC_016616_1_3573550_3575187 or oryzae_NC_016616_1_3708806_3710398 or oryzae_NC_016616_1_748511_750118 or oryzae_NC_016616_1_909918_908320

6. 5,10-methylenetetrahydrofolate:NADP+ oxidoreductase (oryzae_MTHFD_oryzae_c), EC 1.5.1.5
   NADP0 [oryzae_c] + 5-10-Methylenetetrahydrofolate0 [oryzae_c] + 0.01 oryzae_MTHFD_oryzae_c upper bound [fraction_reaction] ⇌ NADPH0 [oryzae_c] + 5-10-Methenyltetrahydrofolate0 [oryzae_c] + 0.01 oryzae_MTHFD_oryzae_c lower bound [fraction_reaction]
   Genes: NC_016616_1_92490_91645

7. 5,10-Methenyltetrahydrofolate 5-hydrolase (decyclizing) (oryzae_MTHFC_oryzae_c), EC 3.5.4.9
   H2O0 [oryzae_c] + 5-10-Methenyltetrahydrofolate0 [oryzae_c] + 0.01 oryzae_MTHFC_oryzae_c upper bound [fraction_reaction] ⇌ H+0 [oryzae_c] + 10-Formyltetrahydrofolate0 [oryzae_c] + 0.01 oryzae_MTHFC_oryzae_c lower bound [fraction_reaction]
   Genes: NC_016616_1_92490_91645

8. TMDSf (oryzae_rxn11007_oryzae_c0_oryzae_c), EC 2.1.1.45
   5-10-Methylenetetrahydrofolate0 [oryzae_c] + dUMP0 [oryzae_c] + FMNH20 [oryzae_c] + 0.01 oryzae_rxn11007_oryzae_c0_oryzae_c upper bound [fraction_reaction] ⇌ H+0 [oryzae_c] + FMN0 [oryzae_c] + Tetrahydrofolate0 [oryzae_c] + dTMP0 [oryzae_c] + 0.01 oryzae_rxn11007_oryzae_c0_oryzae_c lower bound [fraction_reaction]
   Genes: oryzae_NC_016616_1_1296649_1297440

9. 5,6,7,8-tetrahydrofolate:NADP+ oxidoreductase (oryzae_THFOR2_oryzae_c), EC 1.5.1.3, 1.5.1.4
   2 H+0 [oryzae_c] + 2 NADPH0 [oryzae_c] + Folate0 [oryzae_c] + 0.01 oryzae_THFOR2_oryzae_c upper bound [fraction_reaction] → 2 NADP0 [oryzae_c] + Tetrahydrofolate0 [oryzae_c]
   Genes: oryzae_NC_016616_1_1011602_1013191 or oryzae_NC_016616_1_1043063_1041465 or oryzae_NC_016616_1_1482893_1484506 or oryzae_NC_016616_1_1565517_1567100 or oryzae_NC_016616_1_1594021_1592408 or oryzae_NC_016616_1_1634315_1632723 or oryzae_NC_016616_1_1991524_1989947 or oryzae_NC_016616_1_2151563_2153128 or oryzae_NC_016616_1_2277405_2275807 or oryzae_NC_016616_1_2293022_2294641 or oryzae_NC_016616_1_2515935_2517545 or oryzae_NC_016616_1_2546241_2547905 or oryzae_NC_016616_1_2575901_2577481 or oryzae_NC_016616_1_2585637_2583976 or oryzae_NC_016616_1_261548_259941 or oryzae_NC_016616_1_2700349_2701947 or oryzae_NC_016616_1_2761531_2759774 or oryzae_NC_016616_1_3323053_3324621 or oryzae_NC_016616_1_3329487_3327883 or oryzae_NC_016616_1_3335511_3337088 or oryzae_NC_016616_1_3386298_3387947 or oryzae_NC_016616_1_3573550_3575187 or oryzae_NC_016616_1_3708806_3710398 or oryzae_NC_016616_1_748511_750118 or oryzae_NC_016616_1_909918_908320

10. 5,10-Methylenetetrahydrofolate:glycine hydroxymethyltransferase (oryzae_GHMT_oryzae_c), EC 2.1.2.1
   H2O0 [oryzae_c] + Glycine0 [oryzae_c] + 5-10-Methylenetetrahydrofolate0 [oryzae_c] + 0.01 oryzae_GHMT_oryzae_c upper bound [fraction_reaction] ⇌ L-Serine0 [oryzae_c] + Tetrahydrofolate0 [oryzae_c] + 0.01 oryzae_GHMT_oryzae_c lower bound [fraction_reaction]
   Genes: oryzae_NC_016616_1_1328632_1329873

11. 5,10-methylenetetrahydromethanopterin:glycine hydroxymethyltransferase (oryzae_rxn15964_oryzae_c0_oryzae_c), EC 2.1.2.1
   L-Serine0 + H4MPT0 → H2O0 + Glycine0 + 5,10-Methylenetetrahydromethanopterin0  (oryzae_c)
   Genes: oryzae_NC_016616_1_1328632_1329873 Closed in the default model.

12. 5,6,7,8-tetrahydrofolate:NAD+ oxidoreductase (oryzae_THFOR1_oryzae_c), EC 1.5.1.3, 1.5.1.4
   2 H+0 [oryzae_c] + 2 NADH0 [oryzae_c] + Folate0 [oryzae_c] + 0.01 oryzae_THFOR1_oryzae_c lower bound [fraction_reaction] → 2 NAD0 [oryzae_c] + Tetrahydrofolate0 [oryzae_c]
   Genes: oryzae_NC_016616_1_1011602_1013191 or oryzae_NC_016616_1_1043063_1041465 or oryzae_NC_016616_1_1482893_1484506 or oryzae_NC_016616_1_1565517_1567100 or oryzae_NC_016616_1_1594021_1592408 or oryzae_NC_016616_1_1634315_1632723 or oryzae_NC_016616_1_1991524_1989947 or oryzae_NC_016616_1_2151563_2153128 or oryzae_NC_016616_1_2277405_2275807 or oryzae_NC_016616_1_2293022_2294641 or oryzae_NC_016616_1_2515935_2517545 or oryzae_NC_016616_1_2546241_2547905 or oryzae_NC_016616_1_2575901_2577481 or oryzae_NC_016616_1_2585637_2583976 or oryzae_NC_016616_1_261548_259941 or oryzae_NC_016616_1_2700349_2701947 or oryzae_NC_016616_1_2761531_2759774 or oryzae_NC_016616_1_3323053_3324621 or oryzae_NC_016616_1_3329487_3327883 or oryzae_NC_016616_1_3335511_3337088 or oryzae_NC_016616_1_3386298_3387947 or oryzae_NC_016616_1_3573550_3575187 or oryzae_NC_016616_1_3708806_3710398 or oryzae_NC_016616_1_748511_750118 or oryzae_NC_016616_1_909918_908320

13. 5,10-Methylenetetrahydrofolate:dUMP C-methyltransferase (oryzae_TMDS_oryzae_c), EC 2.1.1.45
   5-10-Methylenetetrahydrofolate0 [oryzae_c] + dUMP0 [oryzae_c] + 0.01 oryzae_TMDS_oryzae_c upper bound [fraction_reaction] → Dihydrofolate0 [oryzae_c] + dTMP0 [oryzae_c]
   Genes: oryzae_NC_016616_1_1296649_1297440

14. 5-Formyltetrahydrofolate cyclo-ligase (ADP-forming) (oryzae_FTCL_oryzae_c), EC 6.3.3.2
   ATP0 [oryzae_c] + 5-Formyltetrahydrofolate0 [oryzae_c] + 0.01 oryzae_FTCL_oryzae_c upper bound [fraction_reaction] → Phosphate0 [oryzae_c] + ADP0 [oryzae_c] + 5-10-Methenyltetrahydrofolate0 [oryzae_c]

15. 5-methyltetrahydropteroyltri-L-glutamate:L-selenohomocysteine Se-methyltransferase (oryzae_rxn16206_oryzae_c0_oryzae_c), EC 2.1.1.13
   5-Methyltetrahydropteroyltri-L-glutamate0 [oryzae_c] + Selenohomocysteine0 [oryzae_c] + 0.01 oryzae_rxn16206_oryzae_c0_oryzae_c upper bound [fraction_reaction] ⇌ Tetrahydropteroyltri-L-glutamate0 [oryzae_c] + Selenomethionine0 [oryzae_c] + 0.01 oryzae_rxn16206_oryzae_c0_oryzae_c lower bound [fraction_reaction]
   Genes: oryzae_NC_016616_1_783475_787059